One subsystem of AGORA2 Escherichia coli KTE67, a genome-scale metabolic model of Escherichia coli KTE67, version 2.01: 20 reactions and 31 genes.

reaction | equation | compartment | EC | gene rule | PMID
L-aspartate oxidase | L-aspartate + H2O + O2 => Hydrogen peroxide + Ammonium + Oxaloacetate | cytosol | 1.4.3.16 | A1U7_RS05845 or WP_001094473.1 | -
L-aspartate oxidase | L-aspartate + Fumarate => H+ + Iminoaspartate + Succinate | cytosol | 1.4.3.16 | - | -
quinolinate synthase | Dihydroxyacetone phosphate + Iminoaspartate => 2 H2O + phosphate + quinolinate(2-) | cytosol | 4.1.99.- | 1182674.3.1600.peg | -
Nicotinate-Nucleotide Diphosphorylase (Carboxylating) | 2 H+ + 5-Phospho-alpha-D-ribose 1-diphosphate + quinolinate(2-) => CO2 + Nicotinate D-ribonucleotide + Diphosphate | cytosol | 2.4.2.19 | 1182674.3.969.peg | -
Nicotinate-Nucleotide Adenylyltransferase | ATP + H+ + Nicotinate D-ribonucleotide => Deamino-NAD+ + Diphosphate | cytosol | 2.7.7.1, 2.7.7.18 | 1182674.3.1510_4.peg | -
NAD synthase (nh3) | ATP + Deamino-NAD+ + Ammonium => AMP + H+ + NAD+ + Diphosphate | cytosol | 6.3.1.5, 6.3.5.1 | 1182674.3.2629.peg | -
NAD Synthase (Glutamine-Hydrolysing) | ATP + Deamino-NAD+ + L-glutamine + H2O => AMP + L-glutamate + H+ + NAD+ + Diphosphate | cytosol | 6.3.5.1 | WP_000970080.1 | -
Nicotinate-nucleotide dimethylbenzimidazole phosphoribosyltransferase | 5,6-Dimethylbenzimidazole + Nicotinate D-ribonucleotide => N1-(5-Phospho-alpha-D-ribosyl)-5,6-dimethylbenzimidazole + H+ + Nicotinate | cytosol | 2.4.2.21 | WP_001166163.1 or A1U7_RS08835 | -
NAPRTase | H+ + Nicotinate + 5-Phospho-alpha-D-ribose 1-diphosphate => Nicotinate D-ribonucleotide + Diphosphate | cytosol | 2.4.2.11 | WP_001304764.1 or A1U7_RS14220 | -
Nicotinate D-Ribonucleotide Phosphohydrolase | H2O + Nicotinate D-ribonucleotide => Nicotinate D-ribonucleoside + phosphate | cytosol | 3.1.3.-, 3.1.3.5 | A1U7_RS20835 or A1U7_RS20820 or A1U7_RS16115 or A1U7_RS20830 | -
nucleotide phosphatase | H+ + Nicotinate + alpha-D-Ribose 1-phosphate <=> Nicotinate D-ribonucleoside + phosphate | cytosol | 2.4.2.1 | A1U7_RS18635 or (WP_000224879.1 or WP_000283878.1) | -
L-aspartate oxidase | L-aspartate + O2 => Hydrogen peroxide + H+ + Iminoaspartate | cytosol | 1.4.3.16 | 1182674.3.3559.peg | -
NAD Kinase | ATP + NAD+ => ADP + H+ + NADP+ | cytosol | 2.7.1.23 | A1U7_RS05655 | -
NAD kinase (dTTP) | dTTP + NAD+ => dTDP + H+ + NADP+ | cytosol | 2.7.1.23 | A1U7_RS05655 | -
NADP phosphatase | H2O + NADP+ => NAD+ + phosphate | cytosol | 3.1.3.-, 3.1.3.1, 3.1.3.2 | WP_001298457.1 | -
nicotinamide-nucleotide adenylyltransferase | ATP + H+ + NMN => NAD+ + Diphosphate | cytosol | 2.7.7.1, 2.7.7.18 | (A1U7_RS20205 or A1U7_RS18605) or A1U7_RS15525 | -
NMN phosphatase | ADP + H+ + NMN => ATP + N-Ribosylnicotinamide | cytosol | 3.1.3.2 | (A1U7_RS18605 or A1U7_RS20205) or A1U7_RS18430 | -
Purine-Nucleoside Phosphorylase | phosphate + N-Ribosylnicotinamide <=> H+ + Nicotinamide + alpha-D-Ribose 1-phosphate | cytosol | 2.4.2.-, 2.4.2.1 | A1U7_RS18635 or (WP_000283878.1 or WP_000224879.1) | -
nicotinamidase | H2O + Nicotinamide => Nicotinate + Ammonium | cytosol | 3.5.1.19 | A1U7_RS10105 | -
NAD(P) transhydrogenase (B-specific) | NAD+ + NADPH <=> NADH + NADP+ | cytosol | 1.6.1.1 | (A1U7_RS20705 or WP_001120806.1) or A1U7_RS10915 or (A1U7_RS10920 or WP_000014036.1) | -

Subsystem: NAD metabolism